Fructose and mannose metabolism in Peptoniphilus harei
Subsystem of 54005.7 (emmamglass/ProbioticsAndWomensHealth), a genome-scale metabolic model of Peptoniphilus harei. It holds 4 reactions and 5 genes.
The model file names no subsystems; reactions are grouped by the subsystem or pathway that their identifiers have in BiGG, VMH, KEGG or MetaCyc, so a group may be only a fragment of its pathway.
Gene identifiers with a prefix, such as lca:LSEI_0564, appear to be sequence matches in KEGG and can belong to other species.

reaction | equation | compartment | EC | gene rule | PMID
beta-D-Fructan fructohydrolase | Levan + H2O ⇌ D-Fructose | cytosol | 3.2.1.80 | lca:LSEI_0564 | -
D-Allose-6-Phosphate Aldose-Ketose-Isomerase | D-Allose 6-phosphate ⇌ Allulose 6-phosphate | cytosol | 5.3.1.- | pcay:FRD00_24375 or phar:NCTC13077_00441 | -
Fructose-1-Phosphate Kinase | D-fructose-1-phosphate + ATP ⇌ ADP + H+ + D-fructose-1,6-bisphosphate | cytosol | 2.7.1.56 | phar:NCTC13077_00908 | -
D-Fructose 1-phosphate D-glyceraldehyde-3-phosphate-lyase | D-fructose-1-phosphate ⇌ D-Glyceraldehyde + Glycerone-phosphate | cytosol | 4.1.2.13 | phar:NCTC13077_01373 | -